Cardiolipin Biosynthesis CL(18:1(9Z)/20:4(5Z,8Z,11Z,14Z)/14:0/20:2(11Z,14Z)) (SMP0292981, PW298606)

Organism: Mus musculus
Category: Metabolite Pathway / Metabolic
Propagated by homology from PW217235

Summary
Cardiolipin (CL) is an important component of the inner mitochondrial membrane where it constitutes about 20% of the total lipid composition. It is essential for the optimal function of numerous enzymes that are involved in mitochondrial energy metabolism (Wikipedia). Cardiolipin biosynthesis occurs mainly in the mitochondria, but there also exists an alternative synthesis route for CDP-diacylglycerol that takes place in the endoplasmic reticulum. This second route may supplement this pathway. All membrane-localized enzymes are coloured dark green in the image. First, dihydroxyacetone phosphate (or glycerone phosphate) from glycolysis is used by the cytosolic enzyme glycerol-3-phosphate dehydrogenase [NAD(+)] to synthesize sn-glycerol 3-phosphate. Second, the mitochondrial outer membrane enzyme glycerol-3-phosphate acyltransferase esterifies an acyl-group to the sn-1 position of sn-glycerol 3-phosphate to form 1-acyl-sn-glycerol 3-phosphate (lysophosphatidic acid or LPA). Third, the enzyme 1-acyl-sn-glycerol-3-phosphate acyltransferase converts LPA into phosphatidic acid (PA or 1,2-diacyl-sn-glycerol 3-phosphate) by esterifying an acyl-group to the sn-2 position of the glycerol backbone. PA is then transferred to the inner mitochondrial membrane to continue cardiolipin synthesis. Fourth, magnesium-dependent phosphatidate cytidylyltransferase catalyzes the conversion of PA into CDP-diacylglycerol. Fifth, CDP-diacylglycerol--glycerol-3-phosphate 3-phosphatidyltransferase synthesizes phosphatidylglycerophosphate (PGP). Sixth, phosphatidylglycerophosphatase and protein-tyrosine phosphatase dephosphorylates PGP to form phosphatidylglycerol (PG). Last, cardiolipin synthase catalyzes the synthesis of cardiolipin by transferring a phosphatidyl group from a second CDP-diacylglycerol to PG. It requires a divalent metal cation cofactor.

Reactions among these elements
1. Dihydroxyacetone phosphate + NADH => Glycerol 3-phosphate + NAD; catalysed by Glycerol-3-phosphate dehydrogenase [NAD(+)], cytoplasmic (Gpd1)
2. Oleoyl-CoA + Glycerol 3-phosphate => Coenzyme A + LysoPA(18:1(9Z)/0:0); catalysed by Glycerol-3-phosphate acyltransferase (Gpam), glycerol-3-phosphate acyltransferase
3. LysoPA(18:1(9Z)/0:0) + Arachidonyl-CoA => PA(18:1(9Z)/20:4(5Z,8Z,11Z,14Z)) + Coenzyme A; catalysed by 1-Acyl-sn-glycerol-3-phosphate acyltransferase epsilon (Agpat5)
4. Cytidine triphosphate + PA(18:1(9Z)/20:4(5Z,8Z,11Z,14Z)) => Pyrophosphate + CDP-DG(18:1(9Z)/20:4(5Z,8Z,11Z,14Z)); catalysed by Phosphatidate cytidylyltransferase 2 (Cds2)
5. CDP-DG(18:1(9Z)/20:4(5Z,8Z,11Z,14Z)) + Glycerol 3-phosphate => PGP(18:1(9Z)/20:4(5Z,8Z,11Z,14Z)) + Cytidine monophosphate; catalysed by CDP-diacylglycerol--glycerol-3-phosphate 3-phosphatidyltransferase, mitochondrial (Pgs1)

Proteins
Glycerol-3-phosphate dehydrogenase [NAD(+)], cytoplasmic (Gpd1, P13707); Glycerol-3-phosphate dehydrogenase [NAD(+)], cytoplasmic (Gpd1, Q5DTS5); 1-Acyl-sn-glycerol-3-phosphate acyltransferase epsilon (Agpat5, Q9D1E8); 1-acyl-sn-glycerol-3-phosphate acyltransferase epsilon (Agpat5, Q8CGN6); Phosphatidate cytidylyltransferase 2 (Cds2, Q99L43); Phosphatidate cytidylyltransferase 2 (Cds2, Q6NSU1); CDP-diacylglycerol--glycerol-3-phosphate 3-phosphatidyltransferase, mitochondrial (Pgs1, Q8BHF7); CDP-diacylglycerol--glycerol-3-phosphate 3-phosphatidyltransferase, mitochondrial (Pgs1, Q8R4R7); Phosphatidylglycerophosphatase and protein-tyrosine phosphatase 1 (Ptpmt1, Q66GT5); Phosphatidylglycerophosphatase and protein-tyrosine phosphatase 1 (Ptpmt1, Q9D622); Glycerol-3-phosphate acyltransferase; Cardiolipin synthase

Genes in the diagram
Gpam, Crls1

Metabolites
Arachidonyl-CoA; CDP-DG(18:1(9Z)/20:4(5Z,8Z,11Z,14Z)); Coenzyme A; Cytidine monophosphate; Cytidine triphosphate; Dihydroxyacetone phosphate; Glycerol 3-phosphate; Hydrogen Ion; LysoPA(18:1(9Z)/0:0); NAD; NADH; Oleoyl-CoA; PA(18:1(9Z)/20:4(5Z,8Z,11Z,14Z)); PG(16:0/16:0); PGP(18:1(9Z)/20:4(5Z,8Z,11Z,14Z)); Phosphate; Pyrophosphate; Water

References
PMID 3027100, PMID 3755721, PMID 3015943, PMID 1721057, PMID 16682971, PMID 16141072